One subsystem of 85962.8 (emmamglass/Bacterial_Pathogens_GENRE_Database), a genome-scale metabolic model of Helicobacter pylori 26695: 6 reactions and 11 genes.
The model file names no subsystems; reactions are grouped by the subsystem or pathway that their identifiers have in BiGG, VMH, KEGG or MetaCyc, so a group may be only a fragment of its pathway.
Identifiers like heo:C694_04640 are KEGG genes, often of other species, which seem to stand in for this genome's matching genes.

1. ATP:propanoate phosphotransferase, EC 2.7.2.1, 2.7.2.15
   ATP + Propionate <-> ADP + Propionyl phosphate  (cytosol)
   Genes: heo:C694_04640 or hpy:HP0903m

2. PTAALT-RXN, EC 2.3.1.-, 2.3.1.222, 2.3.1.8
   Phosphate + Propionyl-CoA <-> CoA + Propionyl phosphate  (cytosol)
   Genes: hpa:HPAG1_0885 or hpp:HPP12_0903

3. ATP:propanoate adenyltransferase, EC 6.2.1.1, 6.2.1.17
   ATP + Propionate -> Propionyladenylate + PPi  (cytosol)
   Genes: lok:Loa_02491 or hpy:HP1045

4. Propionyladenylate:Coa Propionyltransferase, EC 6.2.1.1, 6.2.1.17
   CoA + Propionyladenylate <-> AMP + H+ + Propionyl-CoA  (cytosol)
   Genes: lok:Loa_02491 or hpy:HP1045

5. 2-oxobutanoate:ferredoxin 2-oxidoreductase (CoA-propanoylating), EC 1.2.7.1, 1.2.7.2
   2-Oxobutyrate + CoA + 2 Oxidizedferredoxin <-> CO2 + H+ + Propionyl-CoA + 2 Reducedferredoxin  (cytosol)
   Genes: hpy:HP1111 or hpy:HP1109 or hpy:HP1110 or hpy:HP1108

6. 2-Methylisocitrate Dehydratase, EC 4.2.1.99
   cis-2-Methylaconitate + H2O <-> Methylisocitrate  (cytosol)
   Genes: hpy:HP0779

Genes: heo:C694_04640, hpy:HP0903m, lok:Loa_02491, hpy:HP1045, hpy:HP1111, hpy:HP1109, hpy:HP1110, hpy:HP1108, hpy:HP0779, hpa:HPAG1_0885, hpp:HPP12_0903

Subsystem: Propanoate metabolism